SRR9220417.asm1 (Gibbons-Lab/2021_microbiome_course_data), a genome-scale metabolic model of an organism or community that the file does not name: subsystems with one or two reactions
The model file names no subsystems; reactions are grouped by the subsystem or pathway that their identifiers have in BiGG, VMH, KEGG or MetaCyc, so a group may be only a fragment of its pathway.

1 2 Propanediol Catabolism
1. R Propane 1 2 diol dehydratase (12PPDRDH)
   (R)-Propane-1,2-diol → H2O + Propanal  (cytosol)

Alternate Carbon
1. 1,3-propanediol dehydrogenase (13PPDH2_1)
   H+ + L-Lactaldehyde + NADPH ⇌ 1,3-Propanediol + NADP+  (cytosol)
   Genes: k141_110_6

Pantothenate and CoA biosynthesis
1. 2-dehydropantoate formaldehyde-lyase (3-methyl-2-oxobutanoate-forming) (2DHPFALDL), EC 2.1.2.11, 4.1.2.12
   2-Dehydropantoate ⇌ 3-Methyl-2-oxobutanoate + Formaldehyde  (cytosol)

Aromatic Acid Breakdown
1. Aldehyde dehydrogenase  4 hydroxyphenylacetaldehyde  NAD (4HALDD), EC 1.2.1.53
   4-Hydroxyphenylacetaldehyde + H2O + NAD+ ⇌ 4-Hydroxyphenylacetate + 2 H+ + NADH  (cytosol)
   Genes: k141_70_23

Other Amino Acid Metabolism
1. 4 acetamidobutyrate deacetylase (AABTN), EC 3.5.1.63
   4 Acetamidobutanoate + H2O → 4-Aminobutanoate + Acetate  (cytosol)
2. Choline dehydrogenase (CHOLD), EC 1.1.1.1
   Choline + NAD+ → Betaine aldehyde + H+ + NADH  (cytosol)
   Genes: k141_3_25 or k141_64_62

Aminosugars metabolism
1. Phosphoacetylglucosamine mutase (ACGAMPM), EC 5.4.2.3
   N-Acetyl-D-glucosamine 6-phosphate ⇌ N-Acetyl-D-glucosamine 1-phosphate  (cytosol)
   Genes: k141_53_17

Amino acid metabolism: Valine, Leucine and Isoleucine biosynthesis
1. Acetolactate synthase (step 2) (ACLSb)
   2-(alpha-Hydroxyethyl)thiamine diphosphate + Pyruvate → (S)-2-Acetolactate + Thiamine diphosphate  (cytosol)
   Genes: k141_23_33

Riboflavin metabolism
1. Acid phosphatase (FMN) (ACP1_FMN), EC 3.1.3.102, 3.1.3.2
   FMN C17H19N4O9P + H2O → Phosphate + Riboflavin C17H20N4O6  (cytosol)
   Genes: k141_71_28 or k141_7_29 or k141_85_15

Selenoamino acid metabolism
1. O3-Acetyl-L-serine acetate-lyase (adding hydrogen sulfide), cytosol (ACSERL), EC 2.5.1.47
   O-Acetyl-L-serine + Selenide → Acetate + Selenocysteine  (cytosol)
   Genes: k141_3_22
2. Selenocysteine lyase (nadph) (SELCYSLY3)
   NADPH + Selenocysteine → L-Alanine + NADP+ + Selenide  (cytosol)
   Genes: k141_33_7 or k141_71_3

Alternate Carbon, Butanediol Metabolism
1. Acetoin dehydrogenase (ACTD2)
   R Acetoin + CoA + NAD+ → Acetaldehyde + Acetyl-CoA + H+ + NADH  (cytosol)
   Genes: k141_23_33 or k141_86_20

Vitamins & Cofactor Biosynthesis
1. MNXR85327 (ADOCBIAH), EC 3.5.1.90
   Adenosyl cobinamide + H2O ⇌ Adenosyl-cobyric acid + 1-Aminopropan-2-ol  (cytosol)

aminophosphonate metabolism
1. 2 aminoethylphosphonate pyruvate transaminase (AEPPYRTA), EC 2.6.1.37
   2-Aminoethylphosphonate + Pyruvate → Phosphonoacetaldehyde + L-Alanine + H+  (cytosol)

Thiamine metabolism
1. 4 amino 5 hydroxymethyl 2 methylpyrimidine synthetase (AHMMPS)
   5-amino-1-(5-phospho-D-ribosyl)imidazole + 2 H+ → 4-Amino-5-hydroxymethyl-2-methylpyrimidine + Glycolaldehyde + Phosphate  (cytosol)
   Genes: k141_71_33
2. Thiamin phosphatase (THMP), EC 3.1.3.2
   H2O + Thiamin monophosphate → Phosphate + Thiamin  (cytosol)

Coenzymes and prosthetic groups
1. 4 amino 5 hydroxymethyl 2 methylpyrimidine synthetase (AHMMPS_1)
   5-amino-1-(5-phospho-D-ribosyl)imidazole + H2O → 4-Amino-5-hydroxymethyl-2-methylpyrimidine + Glycolaldehyde + 0.5 O2 + Phosphate  (cytosol)
   Genes: k141_71_33

Amino acid metabolism: Cysteine and Methionine metabolism
1. O-aceytlhomoserine thiol lyase (AHSERL2_1)
   O Acetyl L homoserine + Hydrogen sulfide → Acetate + L-Homocysteine + H+  (cytosol)
   Genes: k141_109_19

IMP Biosynthesis
1. Phosphoribosylaminoimidazole carboxylase (AIRCr), EC 4.1.1.21
   5-amino-1-(5-phospho-D-ribosyl)imidazole + CO2 ⇌ 5-amino-1-(5-phospho-D-ribosyl)imidazole-4-carboxylate + H+  (cytosol)
   Genes: k141_20_27

Arabinogalactan biosynthesis
1. ALDR
   D Arabinose + H+ + NADPH → Arabl D c + NADP+  (cytosol)
2. AL4D
   Arabl D c + NAD+ → H+ + NADH + D-Xylulose  (cytosol)
   Genes: k141_38_34

Glycerolipid metabolism
1. Alcohol dehydrogenase  glycerol  NADP (ALCD19y), EC 1.1.1.2, 1.1.1.21, 1.1.1.372, 1.1.1.72
   D-Glyceraldehyde + H+ + NADPH ⇌ Glycerol + NADP+  (cytosol)
   Genes: k141_100_9 or k141_110_8 or k141_3_25 or k141_64_62
2. D-Glyceraldehyde dehydrogenase (GLYALDDr), EC 1.2.1.3
   D-Glyceraldehyde + H2O + NAD+ → (R)-Glycerate + 2 H+ + NADH  (cytosol)
   Genes: k141_70_23

Tryptophan metabolism
1. Aldehyde dehydrogenase (indole-3-acetaldehyde, NAD) (ALDD20x), EC 1.2.1.3
   H2O + Indole 3 acetaldehyde + NAD+ → 2 H+ + Indole 3 acetate + NADH  (cytosol)
   Genes: k141_70_23
2. Tryptophan transaminase (TRPTA), EC 2.6.1.27
   2-Oxoglutarate + L-Tryptophan ⇌ L-Glutamate + Indolepyruvate  (cytosol)
   Genes: k141_23_46 or k141_66_8 or k141_70_8

Ubiquinone and other terpenoid-quinone biosynthesis
1. AMMQLT8_2
   2-Demethylmenaquinol 8 + S-Adenosyl-L-methionine → S-Adenosyl-L-homocysteine + 3 H+ + Menaquinone 8  (cytosol)

Cofactor and Prosthetic Group Biosynthesis, Pantothenate and CoA Biosynthesis
1. ATP:pantetheine-4'-phosphate adenylyltransferase (APPAT), EC 2.7.7.3
   ATP + H+ + Pantetheine 4'-phosphate → Dephospho-CoA + Diphosphate  (cytosol)
   Genes: k141_65_59

Sulfur metabolism
1. Adenosine 5'-phosphosulfate reductase; (APSR), EC 1.8.4.10
   Adenosine 5'-phosphosulfate + Reduced thioredoxin → AMP + 2 H+ + Sulfite + Oxidized thioredoxin  (cytosol)
   Genes: k141_43_17
2. Metanesulfonate reductase  NADPH2 (MSULR), EC 1.8.2.2
   Methanethiol + 3 H2O + 3 NADP+ ⇌ 4 H+ + Methanesulfonate + 3 NADPH  (cytosol)

Pentose and glucuronate interconversions
1. Arabinose reductase (ARABR), EC 1.1.1.2, 1.1.1.21
   L-Arabinose + H+ + NADPH → L Arabinitol + NADP+  (cytosol)
   Genes: k141_110_7 or k141_110_8

Cell Envelope Biosynthesis, Cellulose Metabolism
1. Cellulose synthase  UDP forming (CELLS)
   H2O [cytosol] + 4 UDPglucose [cytosol] → Cellulose (n=4 repeating units) [periplasm] + 4 H+ [cytosol] + 4 UDP [cytosol]

Other function
1. Choline dehydrogenase  FAD dependent (CHOLD2), EC 1.1.99.1
   Choline + FAD → Betaine aldehyde + FADH2  (cytosol)
   Genes: k141_3_25

Carbon metabolism
1. MNXR26399 (COCO2)
   Carbon monoxide + 2 Oxidized ferredoxin + H2O ⇌ CO2 + 2 Reduced ferredoxin + 2 H+  (cytosol)
   Genes: k141_35_1

Membrane bioenergetics
1. Menaquinol oxidase  71 protons (CYTB_B2)
   2 H+ [cytosol] + Menaquinol 7 [cytosol] + 0.5 O2 [cytosol] → H2O [cytosol] + 2 H+ [extracellular space] + Menaquinone 7 [cytosol]
   Genes: k141_23_20
2. FMN reductase  NADPH dependent (FMNRy)
   FMN C17H19N4O9P + H+ + NADPH → Flavin mononucleotide reduced C17H21N4O9P + NADP+  (cytosol)

Alternate Carbon and Nitrogen source, D Amino acids Metabolism
1. D Amino acid dehydrogenase  D met (DAAD4)
   FAD + H2O + D-Methionine → 2-keto-4-methylthiobutyrate + FADH2 + Ammonium  (cytosol)

Lipids
1. Enoyl CoA hydratase  bacterial (ECOAH2c), EC 4.2.1.17
   2-Methylprop-2-enoyl-CoA + H2O + H+ ⇌ S 3 Hydroxyisobutyryl CoA C25H38N7O18P3S  (cytosol)
2. B-ketoacyl synthetase (n-C14:0) (KAS2), EC 2.3.1.41
   Acetyl-CoA + 17 H+ + 6 Malonyl CoA + 12 NADPH → 6 CO2 + 7 CoA + 5 H2O + 12 NADP+ + Tetradecanoate (n-C14:0)  (cytosol)
   Genes: (k141_47_10 and k141_47_13 and k141_47_8 and k141_47_9) or (k141_47_10 and k141_47_13 and k141_47_6 and k141_47_8 and k141_47_9)

Methane metabolism
1. Formate dehydrogenase (FDH), EC 1.2.1.2
   Formate + NAD+ → CO2 + NADH  (cytosol)
   Genes: k141_35_14 or k141_35_21 or k141_35_8

Phosphate and sulfur
1. FMN dependent monooxygenase  hexanesulfonate (FDMO3_1)
   Flavin mononucleotide reduced C17H21N4O9P + Hexanesulfonate + O2 → FMN C17H19N4O9P + H2O + H+ + Hexanal + Sulfite  (cytosol)

One carbon pool by folate
1. FGFT_1
   N1-(5-Phospho-D-ribosyl)glycinamide + H2O + 5,10-Methenyltetrahydrofolate → N2-Formyl-N1-(5-phospho-D-ribosyl)glycinamide + 2 H+ + 5,6,7,8-Tetrahydrofolate  (cytosol)
   Genes: k141_20_21

Cholesterol metabolism
1. Farnesyltranstransferase (FRTT), EC 2.5.1.29
   Farnesyl diphosphate + Isopentenyl diphosphate → Geranylgeranyl diphosphate + Diphosphate  (cytosol)
   Genes: k141_107_13 or k141_64_55

Vitamin B12 and protoheme metabolism
1. GDOCBIK
   Adenosyl cobinamide + GTP ⇌ Adenosyl cobinamide phosphate + GDP + H+  (cytosol)

Sulfite metabolism
1. 3-Mercaptopyruvate:Cyanide Sulfurtransferase (HMR_6515)
   Mercaptopyruvate + Sulfite → Pyruvate + Thiosulfate  (cytosol)

Citrate cycle (TCA cycle)
1. Isocitrate dehydrogenase (NAD) (ICDHx), EC 1.1.1.286, 1.1.1.41
   Isocitrate + NAD+ ⇌ 2-Oxoglutarate + CO2 + NADH  (cytosol)
   Genes: k141_96_9

Stickland Reaction
1. Branched-chain-amino-acid transaminase (ILETA2)
   (S)-3-Methyl-2-oxopentanoate + L-Glutamate ⇌ 2-Oxoglutarate + L-Isoleucine  (cytosol)
   Genes: k141_23_16

Fatty acid elongation
1. B-ketoacyl synthetase (palmitate, n-C16:0) (KAS8), EC 2.3.1.41, 2.3.1.85
   Acetyl-CoA + 20 H+ + 7 Malonyl CoA + 14 NADPH → 7 CO2 + 8 CoA + 6 H2O + Hexadecanoate (n-C16:0) + 14 NADP+  (cytosol)
   Genes: (k141_47_13 and k141_47_8) or (k141_47_10 and k141_47_8 and k141_47_9) or (k141_47_10 and k141_47_13 and k141_47_6 and k141_47_8 and k141_47_9)

Terpenoid backbone biosynthesis
1. MECDPDH4E
   2-C-methyl-D-erythritol 2,4-cyclodiphosphate + Reduced ferredoxin + H+ ⇌ Oxidized ferredoxin + 1-hydroxy-2-methyl-2-(E)-butenyl 4-diphosphate + H2O  (cytosol)
   Genes: k141_64_59
2. 2C-methyl-D-erythritol 2,4 cyclodiphosphate dehydratase (MECDPDH_syn)
   2-C-methyl-D-erythritol 2,4-cyclodiphosphate + NADPH → 1-hydroxy-2-methyl-2-(E)-butenyl 4-diphosphate + H2O + NADP+  (cytosol)
   Genes: k141_64_59

Cofactor and Prosthetic Group Biosynthesis, Terpenoid backbone biosynthesis
1. 2-C-methyl-D-erythritol 4-phosphate cytidylyltransferase (MEPCT_1)
   2-C-methyl-D-erythritol 4-phosphate + CTP + H+ → 4-(cytidine 5'-diphospho)-2-C-methyl-D-erythritol + Diphosphate  (cytosol)

Mannitol Metabolism
1. Mannitol dehydrogenase (fructose) (MNLDH2), EC 1.1.1.11, 1.1.1.67
   D-Mannitol + NAD+ → D-Fructose + H+ + NADH  (cytosol)
   Genes: k141_100_9
2. Mannitol dehydrogenase (MNLDHr), EC 1.1.1.255
   D-Mannitol + NAD+ ⇌ H+ + D-Mannose + NADH  (cytosol)
   Genes: k141_100_9

Alanine, aspartate and glutamate metabolism
1. MSADC
   H+ + Malonate semialdehyde ⇌ Acetaldehyde + CO2  (cytosol)

Cofactor biosynthesis: Folate biosynthesis
1. 5, 10 methylenetetrahydrofolate reductase NADPH (MTHFR3_1), EC 1.5.1.20
   2 H+ + 5,10-Methylenetetrahydrofolate + NADPH → 5-Methyltetrahydrofolate + NADP+  (cytosol)
   Genes: k141_53_8

NAD Metabolism
1. Nicotinate-mononucleotide adenylyltransferase (NADS2), EC 6.3.5.1
   ATP + Deamino-NAD+ + L-Glutamine + H2O → AMP + L-Glutamate + H+ + NAD+ + Diphosphate  (cytosol)
   Genes: k141_90_55

Nitrite metabolism
1. NAR_syn_2
   Reduced ferredoxin + 2 H+ + Nitrate → Oxidized ferredoxin + H2O + Nitrite  (cytosol)
   Genes: k141_35_21

beta-Alanine metabolism
1. Nalpha-(beta-alanyl)-L-histidine hydrolase IR (NBAHH_ir)
   L-Carnosine + H2O → Beta-Alanine + L-Histidine  (cytosol)
   Genes: k141_66_45

Other
1. Ammomnium proton dissociation (NH3c)
   H+ + Ammonia ⇌ Ammonium  (cytosol)
   Genes: none (spontaneous)

Biomass and maintenance functions
1. Nucleoside-triphosphatase (ATP) (NTP1), EC 3.6.1.15, 3.6.1.3, 3.6.1.5, 3.6.1.8, 3.6.3.1, 3.6.3.10, 3.6.3.11, 3.6.3.12, 3.6.3.14, 3.6.3.15, 3.6.3.16, 3.6.3.17, 3.6.3.18, 3.6.3.19, 3.6.3.2, 3.6.3.20, 3.6.3.21, 3.6.3.22, 3.6.3.23, 3.6.3.24, 3.6.3.25, 3.6.3.26, 3.6.3.27, 3.6.3.28, 3.6.3.29, 3.6.3.3, 3.6.3.30, 3.6.3.31, 3.6.3.32, 3.6.3.33, 3.6.3.34, 3.6.3.35, 3.6.3.36, 3.6.3.37, 3.6.3.38, 3.6.3.39, 3.6.3.4, 3.6.3.40, 3.6.3.41, 3.6.3.42, 3.6.3.43, 3.6.3.44, 3.6.3.46, 3.6.3.47, 3.6.3.48, 3.6.3.49, 3.6.3.5, 3.6.3.50, 3.6.3.51, 3.6.3.52, 3.6.3.53, 3.6.3.54, 3.6.3.6, 3.6.3.7, 3.6.3.8, 3.6.3.9, 3.6.4.1, 3.6.4.10, 3.6.4.11, 3.6.4.12, 3.6.4.13, 3.6.4.2, 3.6.4.3, 3.6.4.4, 3.6.4.5, 3.6.4.6, 3.6.4.7, 3.6.4.8, 3.6.4.9
   ATP + H2O → ADP + H+ + Phosphate  (cytosol)
   Genes: k141_43_26 or k141_95_46
2. ATP maintenance requirement (ATPM), EC 3.6.1.15, 3.6.1.3, 3.6.1.5
   ATP + H2O → ADP + H+ + Phosphate  (cytosol)

Photorespiration/Glyoxylate Degredation
1. Oxalate decarboxylase (OXADC), EC 4.1.1.2
   H+ + Oxalate → CO2 + Formate  (cytosol)

TCA cycle
1. Pyruvate carboxylase (PC), EC 6.4.1.1
   ATP + Bicarbonate + Pyruvate → ADP + H+ + Oxaloacetate + Phosphate  (cytosol)
   Genes: k141_47_5 or k141_47_7
2. Pyruvate dehydrogenase (dihydrolipoamide dehydrogenase) reversible (PDHcr), EC 1.8.1.4
   Dihydrolipoamide + NAD+ → H+ + Lipoamide + NADH  (cytosol)
   Genes: k141_38_26

Gluconeogenesis
1. Pyruvate dehydrogenase (dihydrolipoamide) reversible (PDHbr), EC 2.3.1.12, 2.3.1.168
   S-Acetyldihydrolipoamide + CoA ⇌ Acetyl-CoA + Dihydrolipoamide  (cytosol)

Vitamin B6 metabolism
1. Pyridoxamine-pyruvic transaminase (PDYXPT_c)
   Pyridoxamine + Pyruvate ⇌ L-Alanine + Pyridoxal  (cytosol)

Aromatic Compounds Degradation, Phenylacetyl CoA Catabolom
1. Phenethylamine pqq  oxidoreductase  deaminating (PEAMNO2pp)
   H2O + Phenethylamine + Pyrroloquinoline-quinone → Ammonium + Phenylacetaldehyde + Reduced pyrroloquinoline-quinone  (periplasm)

Pyruvate metabolism/TCA Reactions
1. Phosphoenolpyruvate carboxylase (PEPC)
   Bicarbonate + Phosphoenolpyruvate → Oxaloacetate + Phosphate  (cytosol)
   Genes: k141_95_2

Phosphonate and phosphate metabolism
1. PHHL2
   Phosphonoacetaldehyde + H2O + H+ + NAD+ → NADH + Phosphonoacetate  (cytosol)
   Genes: k141_70_23
2. PHHL
   H2O + Phosphonoacetate ⇌ Acetate + 3 H+ + Phosphate  (cytosol)

Inorganic polyphosphates metabolism
1. Polyphosphate utilization  GDP dependent (PPK50_B)
   47 GDP + Polyphosphate 50 → 47 GTP + Inorganic triphosphate  (cytosol)
   Genes: k141_97_2
2. Polyphosphate kinase  PolyP synthesis (PPK50r)
   47 ATP + Inorganic triphosphate ⇌ 47 ADP + Polyphosphate 50  (cytosol)
   Genes: k141_97_2

CoA Biosynthesis
1. 4'-Phosphopantothenate:L-cysteine ligase (PPNCL3), EC 6.3.2.5
   D-4'-Phosphopantothenate + ATP + L-Cysteine → N-((R)-4-Phosphopantothenoyl)-L-cysteine + AMP + H+ + Diphosphate  (cytosol)
   Genes: k141_37_7

Translation
1. Pseudouridylate synthase (PSUDS)
   Alpha-D-Ribose 5-phosphate + Uracil → H2O + Pseudouridine 5 phosphate  (cytosol)
   Genes: k141_65_38

Raffinose Metabolism
1. Raffinose hydrolyzing enzyme (RAFH), EC 3.2.1.26
   H2O + Raffinose → D-Fructose + Melibiose  (cytosol)
   Genes: k141_74_19 or k141_96_68

Alternate Carbon source
1. Raffinose hydrolase (RAFHpp), EC 3.2.1.26
   H2O + Raffinose → D-Fructose + Melibiose  (periplasm)
   Genes: k141_74_19

MAL transport
1. SUCMALt
   L-Malate [cytosol] + Succinate [extracellular space] ⇌ L-Malate [extracellular space] + Succinate [cytosol]

Aminosugar metabolism
1. UDP-N-acetyl-D-glucosamine 2-epimerase (Hydrolysis) (UAG2EMA), EC 3.2.1.183, 5.1.3.14, 5.1.3.7
   H2O + UDP-N-acetyl-D-glucosamine ⇌ N-Acetyl-D-mannosamine + H+ + UDP  (cytosol)
   Genes: k141_16_12 or k141_18_11
2. UDP-N-acetylglucosamine 4-epimerase (UAG4Ei), EC 5.1.3.2, 5.1.3.7
   UDP-N-acetyl-D-glucosamine ⇌ UDP-N-acetyl-D-galactosamine  (cytosol)
   Genes: k141_107_4

Amino sugar and nucleotide sugar metabolism
1. UAGHD
   H+ + NADH + UDP-N-acetyl-3-O-(1-carboxyvinyl)-D-glucosamine → NAD+ + UDP-N-acetylmuramate  (cytosol)
   Genes: k141_107_2

Peptidoglycan Metabolism
1. UDP-N-acetylglucosamine-N-acetylmuramyl-(pentapeptide)pyrophosphoryl-undecaprenol N-acetylglucosamine transferase (UAGPT2), EC 2.4.1.227
   Undecaprenyl-diphospho-N-acetylmuramoyl-L-alanyl-gamma-D-glutamyl-L-lysyl-D-alanyl-D-alanine + UDP-N-acetyl-D-glucosamine → H+ + Undecaprenyl-diphospho-N-acetylmuramoyl-(N-acetylglucosamine)-L-alanyl-gamma-D-glutamyl-L-lysyl-D-alanyl-D-alanine + UDP  (cytosol)
   Genes: k141_98_16